Transport reactions (facilitated diffusion) in an organism that the file does not name (part 3 of 5)
Subsystem of eciSM966_batch (ecModels, model), a genome-scale metabolic model of an organism that the file does not name. It holds 391 reactions and 110 genes.

187. antiport: H+ vs L-citrulline [e]<=>[c]
   H+ [cytoplasm] + L-citrulline [extracellular] -> H+ [extracellular] + L-citrulline [cytoplasm]
   Genes: AAC [KLMA_70354] or AQR1 [KLMA_80174] or DTR1 [KLMA_10789] or HOL1 [KLMA_80071] or KLMA_10009 or KLMA_30001 or KLMA_50001 or KLMA_60558 or KLMA_70001 or MRS4 [KLMA_60041] or OAC1 [KLMA_30093] or ODC2 [KLMA_20795] or PET8 [KLMA_20485] or PMP47A [KLMA_20592] or QDR3 [KLMA_50233] or TPC1 [KLMA_50433] or TPO1 [KLMA_40096] or TPO3 [KLMA_20544] or VBA1 [KLMA_20151] or fnx1 [KLMA_40084] or fnx1 [KLMA_50139] or mcfL [KLMA_80068]

188. symport: H+, L-cysteine [e]<=>[c]
   H+ [extracellular] + L-cysteine [extracellular] -> H+ [cytoplasm] + L-cysteine [cytoplasm]
   Genes: DAL5 [KLMA_10635] or DAL5 [KLMA_60414] or FEN2 [KLMA_10370] or FEN2 [KLMA_20826] or KLMA_20284 or KLMA_40006 or KLMA_50121 or SEO1 [KLMA_50332] or THI73 [KLMA_80074] or TNA1 [KLMA_10475] or VHT1 [KLMA_50278] or YCT1 [KLMA_10831] or YCT1 [KLMA_40019]

189. symport: H+, L-cysteine [e]<=>[c] (reversible)
   H+ [cytoplasm] + L-cysteine [cytoplasm] -> H+ [extracellular] + L-cysteine [extracellular]
   Genes: DAL5 [KLMA_10635] or DAL5 [KLMA_60414] or FEN2 [KLMA_10370] or FEN2 [KLMA_20826] or KLMA_20284 or KLMA_40006 or KLMA_50121 or SEO1 [KLMA_50332] or THI73 [KLMA_80074] or TNA1 [KLMA_10475] or VHT1 [KLMA_50278] or YCT1 [KLMA_10831] or YCT1 [KLMA_40019]

190. antiport: L-cysteine vs L-glutamate [e]<=>[c]
   L-cysteine [extracellular] + L-glutamate [cytoplasm] -> L-cysteine [cytoplasm] + L-glutamate [extracellular]
   Genes: MUP1 [KLMA_20366] or MUP1 [KLMA_30073] or MUP3 [KLMA_80416]

191. antiport: L-cysteine vs L-glutamate [e]<=>[c] (reversible)
   L-cysteine [cytoplasm] + L-glutamate [extracellular] -> L-cysteine [extracellular] + L-glutamate [cytoplasm]
   Genes: MUP1 [KLMA_20366] or MUP1 [KLMA_30073] or MUP3 [KLMA_80416]

192. antiport: H+ vs L-glutamate [e]<=>[c]
   H+ [extracellular] + L-glutamate [cytoplasm] -> H+ [cytoplasm] + L-glutamate [extracellular]
   Genes: AQR1 [KLMA_80174] or DTR1 [KLMA_10789] or MUP1 [KLMA_20366] or MUP1 [KLMA_30073] or MUP3 [KLMA_80416] or QDR3 [KLMA_50233]

193. symport: H+, L-glutamate [e]=>[c]
   H+ [extracellular] + L-glutamate [extracellular] -> H+ [cytoplasm] + L-glutamate [cytoplasm]
   Genes: AGP1 [KLMA_50040] or AGP2 [KLMA_70214] or AVT2 [KLMA_10102] or AVT6 [KLMA_70152] or AVT7 [KLMA_80122] or BAP3 [KLMA_40123] or CAN1 [KLMA_10106] or DIP5 [KLMA_60074] or GAP1 [KLMA_10394] or GNP1 [KLMA_10071] or HIP1 [KLMA_80054] or LYP1 [KLMA_10107] or PUT4 [KLMA_30017] or PUT4 [KLMA_60221] or SAM3 [KLMA_50232] or SSY1 [KLMA_30352] or SSY1 [KLMA_50507] or TAT2 [KLMA_10532]

194. antiport: H+ vs L-glutamate [e]<=>[c] (reversible)
   H+ [cytoplasm] + L-glutamate [cytoplasm] -> H+ [extracellular] + L-glutamate [extracellular]
   Genes: AAC [KLMA_70354] or AQR1 [KLMA_80174] or DTR1 [KLMA_10789] or HOL1 [KLMA_80071] or KLMA_10009 or KLMA_30001 or KLMA_50001 or KLMA_60558 or KLMA_70001 or KLMA_80106 or OAC1 [KLMA_30093] or ODC2 [KLMA_20795] or PET8 [KLMA_20485] or QDR3 [KLMA_50233] or TPO1 [KLMA_40096] or TPO3 [KLMA_20544] or VBA1 [KLMA_20151] or fnx1 [KLMA_40084] or fnx1 [KLMA_50139]

195. antiport: H+ vs L-glutamate [e]<=>[c] (reversible)
   H+ [cytoplasm] + L-glutamate [extracellular] -> H+ [extracellular] + L-glutamate [cytoplasm]
   Genes: AQR1 [KLMA_80174] or DTR1 [KLMA_10789] or MUP1 [KLMA_20366] or MUP1 [KLMA_30073] or MUP3 [KLMA_80416] or QDR3 [KLMA_50233]

196. symport: H+, L-glutamine [e]=>[c]
   H+ [extracellular] + L-glutamine [extracellular] -> H+ [cytoplasm] + L-glutamine [cytoplasm]
   Genes: AGP1 [KLMA_50040] or AGP2 [KLMA_70214] or AVT1 [KLMA_20681] or AVT2 [KLMA_10102] or AVT3 [KLMA_70424] or AVT4 [KLMA_80233] or AVT6 [KLMA_70152] or AVT7 [KLMA_80122] or BAP3 [KLMA_40123] or BIO5 [KLMA_10005] or BIO5 [KLMA_20833] or BIO5 [KLMA_50637] or CAN1 [KLMA_10106] or DIP5 [KLMA_60074] or GAP1 [KLMA_10394] or GNP1 [KLMA_10071] or HIP1 [KLMA_80054] or HNM1 [KLMA_30509] or LYP1 [KLMA_10107] or MUP1 [KLMA_30073] or MUP3 [KLMA_80416] or PUT4 [KLMA_30017] or PUT4 [KLMA_60221] or SAM3 [KLMA_50232] or SSY1 [KLMA_30352] or SSY1 [KLMA_50507] or TAT2 [KLMA_10532] or TPO5 [KLMA_10386] or UGA4 [KLMA_70384] or UGA4 [KLMA_80006] or UGA4 [KLMA_80007] or mtr [KLMA_60557]

197. antiport: H+ vs L-glutamine [e]<=>[c] (reversible)
   H+ [extracellular] + L-glutamine [cytoplasm] -> H+ [cytoplasm] + L-glutamine [extracellular]
   Genes: AQR1 [KLMA_80174] or BAP3 [KLMA_40123] or DIP5 [KLMA_60074] or DTR1 [KLMA_10789] or GAP1 [KLMA_10394] or GNP1 [KLMA_10071] or HIP1 [KLMA_80054] or HOL1 [KLMA_80071] or KLMA_10009 or KLMA_30001 or KLMA_50001 or KLMA_60558 or KLMA_70001 or MUP1 [KLMA_20366] or MUP1 [KLMA_30073] or MUP3 [KLMA_80416] or QDR3 [KLMA_50233] or SAM3 [KLMA_50232] or TAT2 [KLMA_10532] or TPO1 [KLMA_40096] or TPO3 [KLMA_20544] or VBA1 [KLMA_20151] or fnx1 [KLMA_40084] or fnx1 [KLMA_50139]

198. antiport: H+ vs L-glutamine [e]<=>[c]
   H+ [cytoplasm] + L-glutamine [extracellular] -> H+ [extracellular] + L-glutamine [cytoplasm]
   Genes: AQR1 [KLMA_80174] or BAP3 [KLMA_40123] or DIP5 [KLMA_60074] or DTR1 [KLMA_10789] or GAP1 [KLMA_10394] or GNP1 [KLMA_10071] or HIP1 [KLMA_80054] or HOL1 [KLMA_80071] or KLMA_10009 or KLMA_30001 or KLMA_50001 or KLMA_60558 or KLMA_70001 or MUP1 [KLMA_20366] or MUP1 [KLMA_30073] or MUP3 [KLMA_80416] or QDR3 [KLMA_50233] or SAM3 [KLMA_50232] or TAT2 [KLMA_10532] or TPO1 [KLMA_40096] or TPO3 [KLMA_20544] or VBA1 [KLMA_20151] or fnx1 [KLMA_40084] or fnx1 [KLMA_50139]

199. symport: H+, L-glycine [e]=>[c]
   H+ [extracellular] + L-glycine [extracellular] -> H+ [cytoplasm] + L-glycine [cytoplasm]
   Genes: AGP1 [KLMA_50040] or AGP2 [KLMA_70214] or AVT2 [KLMA_10102] or AVT3 [KLMA_70424] or AVT4 [KLMA_80233] or AVT6 [KLMA_70152] or AVT7 [KLMA_80122] or BAP3 [KLMA_40123] or BIO5 [KLMA_10005] or BIO5 [KLMA_20833] or BIO5 [KLMA_50637] or CAN1 [KLMA_10106] or DIP5 [KLMA_60074] or GAP1 [KLMA_10394] or GNP1 [KLMA_10071] or HIP1 [KLMA_80054] or HNM1 [KLMA_30509] or LYP1 [KLMA_10107] or MUP3 [KLMA_80416] or PUT4 [KLMA_30017] or PUT4 [KLMA_60221] or SAM3 [KLMA_50232] or SSY1 [KLMA_30352] or SSY1 [KLMA_50507] or TAT2 [KLMA_10532] or TPO5 [KLMA_10386] or UGA4 [KLMA_70384] or UGA4 [KLMA_80006] or UGA4 [KLMA_80007] or mtr [KLMA_60557]

200. antiport: H+ vs L-glycine [e]<=>[c]
   H+ [extracellular] + L-glycine [cytoplasm] -> H+ [cytoplasm] + L-glycine [extracellular]
   Genes: AQR1 [KLMA_80174] or ARN1 [KLMA_10519] or ARN2 [KLMA_10008] or ARN2 [KLMA_10010] or ARN2 [KLMA_40087] or DTR1 [KLMA_10789] or GEX1 [KLMA_40627] or HOL1 [KLMA_80071] or KLMA_10009 or KLMA_30001 or KLMA_50001 or KLMA_50327 or KLMA_60558 or KLMA_70001 or MUP1 [KLMA_20366] or MUP1 [KLMA_30073] or MUP3 [KLMA_80416] or QDR3 [KLMA_50233] or SIT1 [KLMA_30276] or TPO1 [KLMA_40096] or TPO3 [KLMA_20544] or VBA1 [KLMA_20151] or fnx1 [KLMA_40084] or fnx1 [KLMA_50139]

201. antiport: H+ vs L-glycine [e]<=>[c] (reversible)
   H+ [cytoplasm] + L-glycine [extracellular] -> H+ [extracellular] + L-glycine [cytoplasm]
   Genes: AQR1 [KLMA_80174] or ARN1 [KLMA_10519] or ARN2 [KLMA_10008] or ARN2 [KLMA_10010] or ARN2 [KLMA_40087] or DTR1 [KLMA_10789] or GEX1 [KLMA_40627] or HOL1 [KLMA_80071] or KLMA_10009 or KLMA_30001 or KLMA_50001 or KLMA_50327 or KLMA_60558 or KLMA_70001 or MUP1 [KLMA_20366] or MUP1 [KLMA_30073] or MUP3 [KLMA_80416] or QDR3 [KLMA_50233] or SIT1 [KLMA_30276] or TPO1 [KLMA_40096] or TPO3 [KLMA_20544] or VBA1 [KLMA_20151] or fnx1 [KLMA_40084] or fnx1 [KLMA_50139]

202. symport: H+, L-histidine [e]=>[c]
   H+ [extracellular] + L-histidine [extracellular] -> H+ [cytoplasm] + L-histidine [cytoplasm]
   Genes: AGP1 [KLMA_50040] or AGP2 [KLMA_70214] or AVT2 [KLMA_10102] or AVT3 [KLMA_70424] or AVT4 [KLMA_80233] or AVT6 [KLMA_70152] or AVT7 [KLMA_80122] or BAP3 [KLMA_40123] or BIO5 [KLMA_10005] or BIO5 [KLMA_20833] or BIO5 [KLMA_50637] or CAN1 [KLMA_10106] or DIP5 [KLMA_60074] or GAP1 [KLMA_10394] or GNP1 [KLMA_10071] or HIP1 [KLMA_80054] or HNM1 [KLMA_30509] or LYP1 [KLMA_10107] or MUP1 [KLMA_30073] or MUP3 [KLMA_80416] or PTR2 [KLMA_70381] or PTR2 [KLMA_70382] or PTR2 [KLMA_70383] or PUT4 [KLMA_30017] or PUT4 [KLMA_60221] or SAM3 [KLMA_50232] or SSY1 [KLMA_30352] or SSY1 [KLMA_50507] or TAT2 [KLMA_10532] or TPO5 [KLMA_10386] or UGA4 [KLMA_70384] or UGA4 [KLMA_80006] or UGA4 [KLMA_80007]

203. antiport: H+ vs L-histidine [e]<=>[c] (reversible)
   H+ [extracellular] + L-histidine [cytoplasm] -> H+ [cytoplasm] + L-histidine [extracellular]
   Genes: AAC [KLMA_70354] or AQR1 [KLMA_80174] or ARN1 [KLMA_10519] or ARN2 [KLMA_10008] or ARN2 [KLMA_10010] or ARN2 [KLMA_40087] or DTR1 [KLMA_10789] or GEX1 [KLMA_40627] or HOL1 [KLMA_80071] or KLMA_10009 or KLMA_30001 or KLMA_50001 or KLMA_60558 or KLMA_70001 or MRS4 [KLMA_60041] or MUP1 [KLMA_20366] or MUP1 [KLMA_30073] or OAC1 [KLMA_30093] or ODC2 [KLMA_20795] or PET8 [KLMA_20485] or PMP47A [KLMA_20592] or QDR3 [KLMA_50233] or SIT1 [KLMA_30276] or TPC1 [KLMA_50433] or TPO1 [KLMA_40096] or TPO3 [KLMA_20544] or VBA1 [KLMA_20151] or fnx1 [KLMA_40084] or fnx1 [KLMA_50139] or mcfL [KLMA_80068]

204. antiport: H+ vs L-histidine [e]<=>[c]
   H+ [cytoplasm] + L-histidine [extracellular] -> H+ [extracellular] + L-histidine [cytoplasm]
   Genes: AAC [KLMA_70354] or AQR1 [KLMA_80174] or ARN1 [KLMA_10519] or ARN2 [KLMA_10008] or ARN2 [KLMA_10010] or ARN2 [KLMA_40087] or DTR1 [KLMA_10789] or GEX1 [KLMA_40627] or HOL1 [KLMA_80071] or KLMA_10009 or KLMA_30001 or KLMA_50001 or KLMA_60558 or KLMA_70001 or MRS4 [KLMA_60041] or MUP1 [KLMA_20366] or MUP1 [KLMA_30073] or OAC1 [KLMA_30093] or ODC2 [KLMA_20795] or PET8 [KLMA_20485] or PMP47A [KLMA_20592] or QDR3 [KLMA_50233] or SIT1 [KLMA_30276] or TPC1 [KLMA_50433] or TPO1 [KLMA_40096] or TPO3 [KLMA_20544] or VBA1 [KLMA_20151] or fnx1 [KLMA_40084] or fnx1 [KLMA_50139] or mcfL [KLMA_80068]

205. symport: H+, L-isoleucine [e]=>[c]
   H+ [extracellular] + L-isoleucine [extracellular] -> H+ [cytoplasm] + L-isoleucine [cytoplasm]
   Genes: AVT1 [KLMA_20681] or mtr [KLMA_60557]

206. antiport: H+ vs L-isoleucine [e]<=>[c] (reversible)
   H+ [extracellular] + L-isoleucine [cytoplasm] -> H+ [cytoplasm] + L-isoleucine [extracellular]
   Genes: BAP3 [KLMA_40123] or DIP5 [KLMA_60074] or GAP1 [KLMA_10394] or GNP1 [KLMA_10071] or HIP1 [KLMA_80054] or MUP1 [KLMA_20366] or MUP1 [KLMA_30073] or MUP3 [KLMA_80416] or SAM3 [KLMA_50232] or TAT2 [KLMA_10532]

207. antiport: H+ vs L-isoleucine [e]<=>[c]
   H+ [cytoplasm] + L-isoleucine [extracellular] -> H+ [extracellular] + L-isoleucine [cytoplasm]
   Genes: BAP3 [KLMA_40123] or DIP5 [KLMA_60074] or GAP1 [KLMA_10394] or GNP1 [KLMA_10071] or HIP1 [KLMA_80054] or MUP1 [KLMA_20366] or MUP1 [KLMA_30073] or MUP3 [KLMA_80416] or SAM3 [KLMA_50232] or TAT2 [KLMA_10532]

208. symport: H+, L-leucine [e]=>[c]
   H+ [extracellular] + L-leucine [extracellular] -> H+ [cytoplasm] + L-leucine [cytoplasm]
   Genes: AGP1 [KLMA_50040] or AGP2 [KLMA_70214] or AVT1 [KLMA_20681] or AVT2 [KLMA_10102] or AVT3 [KLMA_70424] or AVT4 [KLMA_80233] or AVT6 [KLMA_70152] or AVT7 [KLMA_80122] or BAP3 [KLMA_40123] or BIO5 [KLMA_10005] or BIO5 [KLMA_20833] or BIO5 [KLMA_50637] or CAN1 [KLMA_10106] or DIP5 [KLMA_60074] or GAP1 [KLMA_10394] or GNP1 [KLMA_10071] or HIP1 [KLMA_80054] or HNM1 [KLMA_30509] or LYP1 [KLMA_10107] or MUP1 [KLMA_30073] or MUP3 [KLMA_80416] or PUT4 [KLMA_30017] or PUT4 [KLMA_60221] or SAM3 [KLMA_50232] or SSY1 [KLMA_30352] or SSY1 [KLMA_50507] or TAT2 [KLMA_10532] or TPO5 [KLMA_10386] or UGA4 [KLMA_70384] or UGA4 [KLMA_80006] or UGA4 [KLMA_80007] or mtr [KLMA_60557]

209. antiport: H+ vs L-leucine [e]<=>[c] (reversible)
   H+ [extracellular] + L-leucine [cytoplasm] -> H+ [cytoplasm] + L-leucine [extracellular]
   Genes: BAP3 [KLMA_40123] or DIP5 [KLMA_60074] or GAP1 [KLMA_10394] or GNP1 [KLMA_10071] or HIP1 [KLMA_80054] or MUP1 [KLMA_20366] or MUP1 [KLMA_30073] or MUP3 [KLMA_80416] or SAM3 [KLMA_50232] or TAT2 [KLMA_10532]

210. antiport: H+ vs L-leucine [e]<=>[c]
   H+ [cytoplasm] + L-leucine [extracellular] -> H+ [extracellular] + L-leucine [cytoplasm]
   Genes: BAP3 [KLMA_40123] or DIP5 [KLMA_60074] or GAP1 [KLMA_10394] or GNP1 [KLMA_10071] or HIP1 [KLMA_80054] or MUP1 [KLMA_20366] or MUP1 [KLMA_30073] or MUP3 [KLMA_80416] or SAM3 [KLMA_50232] or TAT2 [KLMA_10532]

211. symport: H+, L-methionine [e]=>[c]
   H+ [extracellular] + L-methionine [extracellular] -> H+ [cytoplasm] + L-methionine [cytoplasm]
   Genes: AGP1 [KLMA_50040] or AGP2 [KLMA_70214] or AVT2 [KLMA_10102] or AVT3 [KLMA_70424] or AVT4 [KLMA_80233] or AVT6 [KLMA_70152] or AVT7 [KLMA_80122] or BAP3 [KLMA_40123] or BIO5 [KLMA_10005] or BIO5 [KLMA_20833] or BIO5 [KLMA_50637] or CAN1 [KLMA_10106] or DIP5 [KLMA_60074] or GAP1 [KLMA_10394] or GNP1 [KLMA_10071] or HIP1 [KLMA_80054] or HNM1 [KLMA_30509] or LYP1 [KLMA_10107] or MUP1 [KLMA_30073] or MUP3 [KLMA_80416] or PUT4 [KLMA_30017] or PUT4 [KLMA_60221] or SAM3 [KLMA_50232] or SSY1 [KLMA_30352] or SSY1 [KLMA_50507] or TAT2 [KLMA_10532] or TPO5 [KLMA_10386] or UGA4 [KLMA_70384] or UGA4 [KLMA_80006] or UGA4 [KLMA_80007] or mtr [KLMA_60557]

212. antiport: H+ vs L-methionine [e]<=>[c] (reversible)
   H+ [extracellular] + L-methionine [cytoplasm] -> H+ [cytoplasm] + L-methionine [extracellular]
   Genes: AQR1 [KLMA_80174] or BAP3 [KLMA_40123] or DIP5 [KLMA_60074] or DTR1 [KLMA_10789] or GAP1 [KLMA_10394] or GNP1 [KLMA_10071] or HIP1 [KLMA_80054] or HOL1 [KLMA_80071] or KLMA_10009 or KLMA_30001 or KLMA_50001 or KLMA_60558 or KLMA_70001 or MUP1 [KLMA_20366] or MUP1 [KLMA_30073] or QDR3 [KLMA_50233] or SAM3 [KLMA_50232] or TAT2 [KLMA_10532] or TPO1 [KLMA_40096] or TPO3 [KLMA_20544] or VBA1 [KLMA_20151] or fnx1 [KLMA_40084] or fnx1 [KLMA_50139]

213. antiport: H+ vs L-methionine [e]<=>[c]
   H+ [cytoplasm] + L-methionine [extracellular] -> H+ [extracellular] + L-methionine [cytoplasm]
   Genes: AQR1 [KLMA_80174] or BAP3 [KLMA_40123] or DIP5 [KLMA_60074] or DTR1 [KLMA_10789] or GAP1 [KLMA_10394] or GNP1 [KLMA_10071] or HIP1 [KLMA_80054] or HOL1 [KLMA_80071] or KLMA_10009 or KLMA_30001 or KLMA_50001 or KLMA_60558 or KLMA_70001 or MUP1 [KLMA_20366] or MUP1 [KLMA_30073] or QDR3 [KLMA_50233] or SAM3 [KLMA_50232] or TAT2 [KLMA_10532] or TPO1 [KLMA_40096] or TPO3 [KLMA_20544] or VBA1 [KLMA_20151] or fnx1 [KLMA_40084] or fnx1 [KLMA_50139]

214. symport: H+, L-ornithine [e]=>[c]
   H+ [extracellular] + L-ornithine [extracellular] -> H+ [cytoplasm] + L-ornithine [cytoplasm]
   Genes: AGP1 [KLMA_50040] or AGP2 [KLMA_70214] or BAP3 [KLMA_40123] or CAN1 [KLMA_10106] or DIP5 [KLMA_60074] or GAP1 [KLMA_10394] or GNP1 [KLMA_10071] or HIP1 [KLMA_80054] or LYP1 [KLMA_10107] or MUP1 [KLMA_30073] or PUT4 [KLMA_30017] or PUT4 [KLMA_60221] or SAM3 [KLMA_50232] or SSY1 [KLMA_30352] or SSY1 [KLMA_50507] or TAT2 [KLMA_10532]

215. antiport: H+ vs L-ornithine [c]<=>[m]
   H+ [mitochondrion] + L-ornithine [cytoplasm] -> H+ [cytoplasm] + L-ornithine [mitochondrion]
   Genes: AAC [KLMA_70354] or FLX1 [KLMA_60531] or LEU5 [KLMA_60338] or MRS4 [KLMA_60041] or OAC1 [KLMA_30093] or ODC2 [KLMA_20795] or PET8 [KLMA_20485] or PMP47A [KLMA_20592] or TPC1 [KLMA_50433] or mcfL [KLMA_80068]

216. antiport: H+ vs L-ornithine [c]<=>[m] (reversible)
   H+ [cytoplasm] + L-ornithine [mitochondrion] -> H+ [mitochondrion] + L-ornithine [cytoplasm]
   Genes: AAC [KLMA_70354] or FLX1 [KLMA_60531] or LEU5 [KLMA_60338] or MRS4 [KLMA_60041] or OAC1 [KLMA_30093] or ODC2 [KLMA_20795] or PET8 [KLMA_20485] or PMP47A [KLMA_20592] or TPC1 [KLMA_50433] or mcfL [KLMA_80068]

217. antiport: H+ vs L-ornithine [e]<=>[c] (reversible)
   H+ [extracellular] + L-ornithine [cytoplasm] -> H+ [cytoplasm] + L-ornithine [extracellular]
   Genes: AAC [KLMA_70354] or AQR1 [KLMA_80174] or DTR1 [KLMA_10789] or FLX1 [KLMA_60531] or HOL1 [KLMA_80071] or KLMA_10009 or KLMA_30001 or KLMA_50001 or KLMA_60558 or KLMA_70001 or MRS4 [KLMA_60041] or OAC1 [KLMA_30093] or ODC2 [KLMA_20795] or PET8 [KLMA_20485] or PMP47A [KLMA_20592] or QDR3 [KLMA_50233] or TPC1 [KLMA_50433] or TPO1 [KLMA_40096] or TPO3 [KLMA_20544] or VBA1 [KLMA_20151] or fnx1 [KLMA_40084] or fnx1 [KLMA_50139] or mcfL [KLMA_80068]

218. antiport: H+ vs L-ornithine [e]<=>[c]
   H+ [cytoplasm] + L-ornithine [extracellular] -> H+ [extracellular] + L-ornithine [cytoplasm]
   Genes: AAC [KLMA_70354] or AQR1 [KLMA_80174] or DTR1 [KLMA_10789] or FLX1 [KLMA_60531] or HOL1 [KLMA_80071] or KLMA_10009 or KLMA_30001 or KLMA_50001 or KLMA_60558 or KLMA_70001 or MRS4 [KLMA_60041] or OAC1 [KLMA_30093] or ODC2 [KLMA_20795] or PET8 [KLMA_20485] or PMP47A [KLMA_20592] or QDR3 [KLMA_50233] or TPC1 [KLMA_50433] or TPO1 [KLMA_40096] or TPO3 [KLMA_20544] or VBA1 [KLMA_20151] or fnx1 [KLMA_40084] or fnx1 [KLMA_50139] or mcfL [KLMA_80068]

219. symport: H+, L-phenylalanine [e]=>[c]
   H+ [extracellular] + L-phenylalanine [extracellular] -> H+ [cytoplasm] + L-phenylalanine [cytoplasm]
   Genes: AGP1 [KLMA_50040] or AGP2 [KLMA_70214] or AVT2 [KLMA_10102] or AVT3 [KLMA_70424] or AVT4 [KLMA_80233] or AVT6 [KLMA_70152] or AVT7 [KLMA_80122] or BAP3 [KLMA_40123] or BIO5 [KLMA_10005] or BIO5 [KLMA_20833] or BIO5 [KLMA_50637] or CAN1 [KLMA_10106] or DIP5 [KLMA_60074] or GAP1 [KLMA_10394] or GNP1 [KLMA_10071] or HIP1 [KLMA_80054] or HNM1 [KLMA_30509] or LYP1 [KLMA_10107] or MUP1 [KLMA_30073] or MUP3 [KLMA_80416] or PUT4 [KLMA_30017] or PUT4 [KLMA_60221] or SAM3 [KLMA_50232] or SSY1 [KLMA_30352] or SSY1 [KLMA_50507] or TAT2 [KLMA_10532] or TPO5 [KLMA_10386] or UGA4 [KLMA_70384] or UGA4 [KLMA_80006] or UGA4 [KLMA_80007] or mtr [KLMA_60557]

220. antiport: H+ vs L-phenylalanine [e]<=>[c] (reversible)
   H+ [extracellular] + L-phenylalanine [cytoplasm] -> H+ [cytoplasm] + L-phenylalanine [extracellular]
   Genes: AQR1 [KLMA_80174] or BAP3 [KLMA_40123] or DIP5 [KLMA_60074] or DTR1 [KLMA_10789] or GAP1 [KLMA_10394] or GNP1 [KLMA_10071] or HIP1 [KLMA_80054] or HOL1 [KLMA_80071] or KLMA_10009 or KLMA_30001 or KLMA_50001 or KLMA_60558 or KLMA_70001 or MUP1 [KLMA_20366] or MUP1 [KLMA_30073] or QDR3 [KLMA_50233] or SAM3 [KLMA_50232] or TAT2 [KLMA_10532] or TPO1 [KLMA_40096] or TPO3 [KLMA_20544] or VBA1 [KLMA_20151] or fnx1 [KLMA_40084] or fnx1 [KLMA_50139]

221. antiport: H+ vs L-phenylalanine [e]<=>[c]
   H+ [cytoplasm] + L-phenylalanine [extracellular] -> H+ [extracellular] + L-phenylalanine [cytoplasm]
   Genes: AQR1 [KLMA_80174] or BAP3 [KLMA_40123] or DIP5 [KLMA_60074] or DTR1 [KLMA_10789] or GAP1 [KLMA_10394] or GNP1 [KLMA_10071] or HIP1 [KLMA_80054] or HOL1 [KLMA_80071] or KLMA_10009 or KLMA_30001 or KLMA_50001 or KLMA_60558 or KLMA_70001 or MUP1 [KLMA_20366] or MUP1 [KLMA_30073] or QDR3 [KLMA_50233] or SAM3 [KLMA_50232] or TAT2 [KLMA_10532] or TPO1 [KLMA_40096] or TPO3 [KLMA_20544] or VBA1 [KLMA_20151] or fnx1 [KLMA_40084] or fnx1 [KLMA_50139]

222. symport: H+, L-proline [e]<=>[c]
   H+ [extracellular] + L-proline [extracellular] -> H+ [cytoplasm] + L-proline [cytoplasm]
   Genes: JEN1 [KLMA_20258] or JEN1 [KLMA_60073]

223. symport: H+, L-proline [e]<=>[c] (reversible)
   H+ [cytoplasm] + L-proline [cytoplasm] -> H+ [extracellular] + L-proline [extracellular]
   Genes: JEN1 [KLMA_20258] or JEN1 [KLMA_60073]

224. antiport: H+ vs L-proline [e]<=>[c]
   H+ [cytoplasm] + L-proline [extracellular] -> H+ [extracellular] + L-proline [cytoplasm]
   Genes: AQR1 [KLMA_80174] or BAP3 [KLMA_40123] or DIP5 [KLMA_60074] or DTR1 [KLMA_10789] or GAP1 [KLMA_10394] or GNP1 [KLMA_10071] or HIP1 [KLMA_80054] or HOL1 [KLMA_80071] or KLMA_10009 or KLMA_30001 or KLMA_50001 or KLMA_60558 or KLMA_70001 or MUP1 [KLMA_20366] or MUP1 [KLMA_30073] or QDR3 [KLMA_50233] or SAM3 [KLMA_50232] or TAT2 [KLMA_10532] or TPO1 [KLMA_40096] or TPO3 [KLMA_20544] or VBA1 [KLMA_20151] or fnx1 [KLMA_40084] or fnx1 [KLMA_50139]

225. antiport: H+ vs L-proline [e]<=>[c] (reversible)
   H+ [extracellular] + L-proline [cytoplasm] -> H+ [cytoplasm] + L-proline [extracellular]
   Genes: AQR1 [KLMA_80174] or BAP3 [KLMA_40123] or DIP5 [KLMA_60074] or DTR1 [KLMA_10789] or GAP1 [KLMA_10394] or GNP1 [KLMA_10071] or HIP1 [KLMA_80054] or HOL1 [KLMA_80071] or KLMA_10009 or KLMA_30001 or KLMA_50001 or KLMA_60558 or KLMA_70001 or MUP1 [KLMA_20366] or MUP1 [KLMA_30073] or QDR3 [KLMA_50233] or SAM3 [KLMA_50232] or TAT2 [KLMA_10532] or TPO1 [KLMA_40096] or TPO3 [KLMA_20544] or VBA1 [KLMA_20151] or fnx1 [KLMA_40084] or fnx1 [KLMA_50139]

226. symport: H+, L-serine [e]=>[c]
   H+ [extracellular] + L-serine [extracellular] -> H+ [cytoplasm] + L-serine [cytoplasm]
   Genes: AGP1 [KLMA_50040] or AGP2 [KLMA_70214] or AVT2 [KLMA_10102] or AVT3 [KLMA_70424] or AVT4 [KLMA_80233] or AVT6 [KLMA_70152] or AVT7 [KLMA_80122] or BAP3 [KLMA_40123] or BIO5 [KLMA_10005] or BIO5 [KLMA_20833] or BIO5 [KLMA_50637] or CAN1 [KLMA_10106] or DIP5 [KLMA_60074] or GAP1 [KLMA_10394] or GNP1 [KLMA_10071] or HIP1 [KLMA_80054] or HNM1 [KLMA_30509] or LYP1 [KLMA_10107] or MUP1 [KLMA_30073] or MUP3 [KLMA_80416] or PUT4 [KLMA_30017] or PUT4 [KLMA_60221] or SAM3 [KLMA_50232] or SSY1 [KLMA_30352] or SSY1 [KLMA_50507] or TAT2 [KLMA_10532] or TPO5 [KLMA_10386] or UGA4 [KLMA_70384] or UGA4 [KLMA_80006] or UGA4 [KLMA_80007] or mtr [KLMA_60557]

227. antiport: L-serine vs L-threonine [e]<=>[c]
   L-serine [cytoplasm] + L-threonine [extracellular] -> L-serine [extracellular] + L-threonine [cytoplasm]
   Genes: MUP1 [KLMA_20366]

228. antiport: H+ vs L-serine [e]<=>[c]
   H+ [cytoplasm] + L-serine [extracellular] -> H+ [extracellular] + L-serine [cytoplasm]
   Genes: BAP3 [KLMA_40123] or DIP5 [KLMA_60074] or GAP1 [KLMA_10394] or GNP1 [KLMA_10071] or HIP1 [KLMA_80054] or MUP1 [KLMA_20366] or MUP1 [KLMA_30073] or MUP3 [KLMA_80416] or SAM3 [KLMA_50232] or TAT2 [KLMA_10532]

229. antiport: H+ vs L-serine [e]<=>[c] (reversible)
   H+ [extracellular] + L-serine [cytoplasm] -> H+ [cytoplasm] + L-serine [extracellular]
   Genes: BAP3 [KLMA_40123] or DIP5 [KLMA_60074] or GAP1 [KLMA_10394] or GNP1 [KLMA_10071] or HIP1 [KLMA_80054] or MUP1 [KLMA_20366] or MUP1 [KLMA_30073] or MUP3 [KLMA_80416] or SAM3 [KLMA_50232] or TAT2 [KLMA_10532]

230. antiport: L-serine vs L-threonine [e]<=>[c] (reversible)
   L-serine [extracellular] + L-threonine [cytoplasm] -> L-serine [cytoplasm] + L-threonine [extracellular]
   Genes: MUP1 [KLMA_20366]

231. symport: H+, L-threonine [e]=>[c]
   H+ [extracellular] + L-threonine [extracellular] -> H+ [cytoplasm] + L-threonine [cytoplasm]
   Genes: AGP1 [KLMA_50040] or AGP2 [KLMA_70214] or AVT2 [KLMA_10102] or AVT3 [KLMA_70424] or AVT4 [KLMA_80233] or AVT6 [KLMA_70152] or AVT7 [KLMA_80122] or BAP3 [KLMA_40123] or BIO5 [KLMA_10005] or BIO5 [KLMA_20833] or BIO5 [KLMA_50637] or CAN1 [KLMA_10106] or DIP5 [KLMA_60074] or GAP1 [KLMA_10394] or GNP1 [KLMA_10071] or HIP1 [KLMA_80054] or HNM1 [KLMA_30509] or LYP1 [KLMA_10107] or MUP3 [KLMA_80416] or PUT4 [KLMA_30017] or PUT4 [KLMA_60221] or SAM3 [KLMA_50232] or SSY1 [KLMA_30352] or SSY1 [KLMA_50507] or TAT2 [KLMA_10532] or TPO5 [KLMA_10386] or UGA4 [KLMA_70384] or UGA4 [KLMA_80006] or UGA4 [KLMA_80007] or mtr [KLMA_60557]

232. antiport: H+ vs L-threonine [c]<=>[m]
   H+ [mitochondrion] + L-threonine [cytoplasm] -> H+ [cytoplasm] + L-threonine [mitochondrion]
   Genes: AQR1 [KLMA_80174] or ARN1 [KLMA_10519] or ARN2 [KLMA_10008] or ARN2 [KLMA_10010] or ARN2 [KLMA_40087] or DTR1 [KLMA_10789] or GEX1 [KLMA_40627] or HOL1 [KLMA_80071] or KLMA_10009 or KLMA_30001 or KLMA_50001 or KLMA_50327 or KLMA_60558 or KLMA_70001 or MUP1 [KLMA_20366] or MUP1 [KLMA_30073] or MUP3 [KLMA_80416] or QDR3 [KLMA_50233] or SIT1 [KLMA_30276] or TPO1 [KLMA_40096] or TPO3 [KLMA_20544] or VBA1 [KLMA_20151] or fnx1 [KLMA_40084] or fnx1 [KLMA_50139]

233. antiport: H+ vs L-threonine [c]<=>[m] (reversible)
   H+ [cytoplasm] + L-threonine [mitochondrion] -> H+ [mitochondrion] + L-threonine [cytoplasm]
   Genes: AQR1 [KLMA_80174] or ARN1 [KLMA_10519] or ARN2 [KLMA_10008] or ARN2 [KLMA_10010] or ARN2 [KLMA_40087] or DTR1 [KLMA_10789] or GEX1 [KLMA_40627] or HOL1 [KLMA_80071] or KLMA_10009 or KLMA_30001 or KLMA_50001 or KLMA_50327 or KLMA_60558 or KLMA_70001 or MUP1 [KLMA_20366] or MUP1 [KLMA_30073] or MUP3 [KLMA_80416] or QDR3 [KLMA_50233] or SIT1 [KLMA_30276] or TPO1 [KLMA_40096] or TPO3 [KLMA_20544] or VBA1 [KLMA_20151] or fnx1 [KLMA_40084] or fnx1 [KLMA_50139]

234. antiport: H+ vs L-threonine [e]<=>[c]
   H+ [extracellular] + L-threonine [cytoplasm] -> H+ [cytoplasm] + L-threonine [extracellular]
   Genes: AQR1 [KLMA_80174] or ARN1 [KLMA_10519] or ARN2 [KLMA_10008] or ARN2 [KLMA_10010] or ARN2 [KLMA_40087] or DTR1 [KLMA_10789] or GEX1 [KLMA_40627] or HOL1 [KLMA_80071] or KLMA_10009 or KLMA_30001 or KLMA_50001 or KLMA_50327 or KLMA_60558 or KLMA_70001 or MUP1 [KLMA_20366] or MUP1 [KLMA_30073] or MUP3 [KLMA_80416] or QDR3 [KLMA_50233] or SIT1 [KLMA_30276] or TPO1 [KLMA_40096] or TPO3 [KLMA_20544] or VBA1 [KLMA_20151] or fnx1 [KLMA_40084] or fnx1 [KLMA_50139]

235. antiport: H+ vs L-threonine [e]<=>[c] (reversible)
   H+ [cytoplasm] + L-threonine [extracellular] -> H+ [extracellular] + L-threonine [cytoplasm]
   Genes: AQR1 [KLMA_80174] or ARN1 [KLMA_10519] or ARN2 [KLMA_10008] or ARN2 [KLMA_10010] or ARN2 [KLMA_40087] or DTR1 [KLMA_10789] or GEX1 [KLMA_40627] or HOL1 [KLMA_80071] or KLMA_10009 or KLMA_30001 or KLMA_50001 or KLMA_50327 or KLMA_60558 or KLMA_70001 or MUP1 [KLMA_20366] or MUP1 [KLMA_30073] or MUP3 [KLMA_80416] or QDR3 [KLMA_50233] or SIT1 [KLMA_30276] or TPO1 [KLMA_40096] or TPO3 [KLMA_20544] or VBA1 [KLMA_20151] or fnx1 [KLMA_40084] or fnx1 [KLMA_50139]

236. symport: H+, L-tryptophan [e]=>[c]
   H+ [extracellular] + L-tryptophan [extracellular] -> H+ [cytoplasm] + L-tryptophan [cytoplasm]
   Genes: AGP1 [KLMA_50040] or AGP2 [KLMA_70214] or AVT1 [KLMA_20681] or AVT2 [KLMA_10102] or AVT3 [KLMA_70424] or AVT4 [KLMA_80233] or AVT6 [KLMA_70152] or AVT7 [KLMA_80122] or BAP3 [KLMA_40123] or BIO5 [KLMA_10005] or BIO5 [KLMA_20833] or BIO5 [KLMA_50637] or CAN1 [KLMA_10106] or DIP5 [KLMA_60074] or GAP1 [KLMA_10394] or GNP1 [KLMA_10071] or HIP1 [KLMA_80054] or HNM1 [KLMA_30509] or LYP1 [KLMA_10107] or MUP1 [KLMA_30073] or MUP3 [KLMA_80416] or PUT4 [KLMA_30017] or PUT4 [KLMA_60221] or SAM3 [KLMA_50232] or SSY1 [KLMA_30352] or SSY1 [KLMA_50507] or TAT2 [KLMA_10532] or TPO5 [KLMA_10386] or UGA4 [KLMA_70384] or UGA4 [KLMA_80006] or UGA4 [KLMA_80007] or mtr [KLMA_60557]

237. antiport: H+ vs L-tryptophan [e]<=>[c] (reversible)
   H+ [extracellular] + L-tryptophan [cytoplasm] -> H+ [cytoplasm] + L-tryptophan [extracellular]
   Genes: AQR1 [KLMA_80174] or BAP3 [KLMA_40123] or DIP5 [KLMA_60074] or DTR1 [KLMA_10789] or GAP1 [KLMA_10394] or GNP1 [KLMA_10071] or HIP1 [KLMA_80054] or HOL1 [KLMA_80071] or KLMA_10009 or KLMA_30001 or KLMA_50001 or KLMA_60558 or KLMA_70001 or MUP1 [KLMA_20366] or MUP1 [KLMA_30073] or MUP3 [KLMA_80416] or QDR3 [KLMA_50233] or SAM3 [KLMA_50232] or TAT2 [KLMA_10532] or TPO1 [KLMA_40096] or TPO3 [KLMA_20544] or VBA1 [KLMA_20151] or fnx1 [KLMA_40084] or fnx1 [KLMA_50139]

238. antiport: H+ vs L-tryptophan [e]<=>[c]
   H+ [cytoplasm] + L-tryptophan [extracellular] -> H+ [extracellular] + L-tryptophan [cytoplasm]
   Genes: AQR1 [KLMA_80174] or BAP3 [KLMA_40123] or DIP5 [KLMA_60074] or DTR1 [KLMA_10789] or GAP1 [KLMA_10394] or GNP1 [KLMA_10071] or HIP1 [KLMA_80054] or HOL1 [KLMA_80071] or KLMA_10009 or KLMA_30001 or KLMA_50001 or KLMA_60558 or KLMA_70001 or MUP1 [KLMA_20366] or MUP1 [KLMA_30073] or MUP3 [KLMA_80416] or QDR3 [KLMA_50233] or SAM3 [KLMA_50232] or TAT2 [KLMA_10532] or TPO1 [KLMA_40096] or TPO3 [KLMA_20544] or VBA1 [KLMA_20151] or fnx1 [KLMA_40084] or fnx1 [KLMA_50139]

239. symport: H+, L-tyrosine [e]=>[c]
   H+ [extracellular] + L-tyrosine [extracellular] -> H+ [cytoplasm] + L-tyrosine [cytoplasm]
   Genes: AGP1 [KLMA_50040] or AGP2 [KLMA_70214] or AVT1 [KLMA_20681] or AVT2 [KLMA_10102] or AVT3 [KLMA_70424] or AVT4 [KLMA_80233] or AVT6 [KLMA_70152] or AVT7 [KLMA_80122] or BAP3 [KLMA_40123] or BIO5 [KLMA_10005] or BIO5 [KLMA_20833] or BIO5 [KLMA_50637] or CAN1 [KLMA_10106] or DIP5 [KLMA_60074] or GAP1 [KLMA_10394] or GNP1 [KLMA_10071] or HIP1 [KLMA_80054] or HNM1 [KLMA_30509] or LYP1 [KLMA_10107] or MUP1 [KLMA_30073] or MUP3 [KLMA_80416] or PUT4 [KLMA_30017] or PUT4 [KLMA_60221] or SAM3 [KLMA_50232] or SSY1 [KLMA_30352] or SSY1 [KLMA_50507] or TAT2 [KLMA_10532] or TPO5 [KLMA_10386] or UGA4 [KLMA_70384] or UGA4 [KLMA_80006] or UGA4 [KLMA_80007] or mtr [KLMA_60557]

240. antiport: H+ vs L-tyrosine [e]<=>[c] (reversible)
   H+ [extracellular] + L-tyrosine [cytoplasm] -> H+ [cytoplasm] + L-tyrosine [extracellular]
   Genes: AQR1 [KLMA_80174] or BAP3 [KLMA_40123] or DIP5 [KLMA_60074] or DTR1 [KLMA_10789] or GAP1 [KLMA_10394] or GNP1 [KLMA_10071] or HIP1 [KLMA_80054] or HOL1 [KLMA_80071] or KLMA_10009 or KLMA_30001 or KLMA_50001 or KLMA_60558 or KLMA_70001 or MUP1 [KLMA_20366] or MUP1 [KLMA_30073] or MUP3 [KLMA_80416] or QDR3 [KLMA_50233] or SAM3 [KLMA_50232] or TAT2 [KLMA_10532] or TPO1 [KLMA_40096] or TPO3 [KLMA_20544] or VBA1 [KLMA_20151] or fnx1 [KLMA_40084] or fnx1 [KLMA_50139]

241. antiport: H+ vs L-tyrosine [e]<=>[c]
   H+ [cytoplasm] + L-tyrosine [extracellular] -> H+ [extracellular] + L-tyrosine [cytoplasm]
   Genes: AQR1 [KLMA_80174] or BAP3 [KLMA_40123] or DIP5 [KLMA_60074] or DTR1 [KLMA_10789] or GAP1 [KLMA_10394] or GNP1 [KLMA_10071] or HIP1 [KLMA_80054] or HOL1 [KLMA_80071] or KLMA_10009 or KLMA_30001 or KLMA_50001 or KLMA_60558 or KLMA_70001 or MUP1 [KLMA_20366] or MUP1 [KLMA_30073] or MUP3 [KLMA_80416] or QDR3 [KLMA_50233] or SAM3 [KLMA_50232] or TAT2 [KLMA_10532] or TPO1 [KLMA_40096] or TPO3 [KLMA_20544] or VBA1 [KLMA_20151] or fnx1 [KLMA_40084] or fnx1 [KLMA_50139]

242. symport: H+, L-valine [e]=>[c]
   H+ [extracellular] + L-valine [extracellular] -> H+ [cytoplasm] + L-valine [cytoplasm]
   Genes: AGP1 [KLMA_50040] or AGP2 [KLMA_70214] or AVT2 [KLMA_10102] or AVT3 [KLMA_70424] or AVT4 [KLMA_80233] or AVT6 [KLMA_70152] or AVT7 [KLMA_80122] or BAP3 [KLMA_40123] or BIO5 [KLMA_10005] or BIO5 [KLMA_20833] or BIO5 [KLMA_50637] or CAN1 [KLMA_10106] or DIP5 [KLMA_60074] or GAP1 [KLMA_10394] or GNP1 [KLMA_10071] or HIP1 [KLMA_80054] or HNM1 [KLMA_30509] or LYP1 [KLMA_10107] or MUP1 [KLMA_30073] or MUP3 [KLMA_80416] or PUT4 [KLMA_30017] or PUT4 [KLMA_60221] or SAM3 [KLMA_50232] or SSY1 [KLMA_30352] or SSY1 [KLMA_50507] or TAT2 [KLMA_10532] or TPO5 [KLMA_10386] or UGA4 [KLMA_70384] or UGA4 [KLMA_80006] or UGA4 [KLMA_80007] or mtr [KLMA_60557]

243. antiport: H+ vs L-valine [e]<=>[c] (reversible)
   H+ [extracellular] + L-valine [cytoplasm] -> H+ [cytoplasm] + L-valine [extracellular]
   Genes: AQR1 [KLMA_80174] or BAP3 [KLMA_40123] or DIP5 [KLMA_60074] or DTR1 [KLMA_10789] or GAP1 [KLMA_10394] or GNP1 [KLMA_10071] or HIP1 [KLMA_80054] or HOL1 [KLMA_80071] or KLMA_10009 or KLMA_30001 or KLMA_50001 or KLMA_60558 or KLMA_70001 or MUP1 [KLMA_20366] or MUP1 [KLMA_30073] or QDR3 [KLMA_50233] or SAM3 [KLMA_50232] or TAT2 [KLMA_10532] or TPO1 [KLMA_40096] or TPO3 [KLMA_20544] or VBA1 [KLMA_20151] or fnx1 [KLMA_40084] or fnx1 [KLMA_50139]

244. antiport: H+ vs L-valine [e]<=>[c]
   H+ [cytoplasm] + L-valine [extracellular] -> H+ [extracellular] + L-valine [cytoplasm]
   Genes: AQR1 [KLMA_80174] or BAP3 [KLMA_40123] or DIP5 [KLMA_60074] or DTR1 [KLMA_10789] or GAP1 [KLMA_10394] or GNP1 [KLMA_10071] or HIP1 [KLMA_80054] or HOL1 [KLMA_80071] or KLMA_10009 or KLMA_30001 or KLMA_50001 or KLMA_60558 or KLMA_70001 or MUP1 [KLMA_20366] or MUP1 [KLMA_30073] or QDR3 [KLMA_50233] or SAM3 [KLMA_50232] or TAT2 [KLMA_10532] or TPO1 [KLMA_40096] or TPO3 [KLMA_20544] or VBA1 [KLMA_20151] or fnx1 [KLMA_40084] or fnx1 [KLMA_50139]

245. symport: H+, lactose [e]<=>[c]
   H+ [extracellular] + lactose [extracellular] -> H+ [cytoplasm] + lactose [cytoplasm]
   Genes: HGT1 [KLMA_10545] or HGT1 [KLMA_10546] or HGT1 [KLMA_10547] or HGT1 [KLMA_50032] or HXT14 [KLMA_80389] or HXT15 [KLMA_70003] or ITR2 [KLMA_80273] or KHT2 [KLMA_50360] or KHT2 [KLMA_50361] or KHT2 [KLMA_50362] or KLMA_20580 or LAC12 [KLMA_20830] or LAC12 [KLMA_30010] or LAC12 [KLMA_30728] or LAC12 [KLMA_80005] or PLT5 [KLMA_20638] or RAG1 [KLMA_50363] or RAG1 [KLMA_50364] or SNF3 [KLMA_60507] or STL1 [KLMA_30607] or STL1 [KLMA_60180] or ywtG [KLMA_70145] or ywtG [KLMA_80101]

246. symport: H+, lactose [e]<=>[c] (reversible)
   H+ [cytoplasm] + lactose [cytoplasm] -> H+ [extracellular] + lactose [extracellular]
   Genes: HGT1 [KLMA_10545] or HGT1 [KLMA_10546] or HGT1 [KLMA_10547] or HGT1 [KLMA_50032] or HXT14 [KLMA_80389] or HXT15 [KLMA_70003] or ITR2 [KLMA_80273] or KHT2 [KLMA_50360] or KHT2 [KLMA_50361] or KHT2 [KLMA_50362] or KLMA_20580 or LAC12 [KLMA_20830] or LAC12 [KLMA_30010] or LAC12 [KLMA_30728] or LAC12 [KLMA_80005] or PLT5 [KLMA_20638] or RAG1 [KLMA_50363] or RAG1 [KLMA_50364] or SNF3 [KLMA_60507] or STL1 [KLMA_30607] or STL1 [KLMA_60180] or ywtG [KLMA_70145] or ywtG [KLMA_80101]

247. symport: H+, maltose [e]<=>[c]
   H+ [extracellular] + maltose [extracellular] -> H+ [cytoplasm] + maltose [cytoplasm]
   Genes: HGT1 [KLMA_10545] or HGT1 [KLMA_10546] or HGT1 [KLMA_10547] or HGT1 [KLMA_50032] or HXT14 [KLMA_80389] or HXT15 [KLMA_70003] or ITR2 [KLMA_80273] or KHT2 [KLMA_50360] or KHT2 [KLMA_50361] or KHT2 [KLMA_50362] or KLMA_20580 or LAC12 [KLMA_20830] or LAC12 [KLMA_30010] or LAC12 [KLMA_30728] or LAC12 [KLMA_80005] or PLT5 [KLMA_20638] or RAG1 [KLMA_50363] or RAG1 [KLMA_50364] or SNF3 [KLMA_60507] or STL1 [KLMA_30607] or STL1 [KLMA_60180] or ywtG [KLMA_70145] or ywtG [KLMA_80101]

248. symport: H+, maltose [e]<=>[c] (reversible)
   H+ [cytoplasm] + maltose [cytoplasm] -> H+ [extracellular] + maltose [extracellular]
   Genes: HGT1 [KLMA_10545] or HGT1 [KLMA_10546] or HGT1 [KLMA_10547] or HGT1 [KLMA_50032] or HXT14 [KLMA_80389] or HXT15 [KLMA_70003] or ITR2 [KLMA_80273] or KHT2 [KLMA_50360] or KHT2 [KLMA_50361] or KHT2 [KLMA_50362] or KLMA_20580 or LAC12 [KLMA_20830] or LAC12 [KLMA_30010] or LAC12 [KLMA_30728] or LAC12 [KLMA_80005] or PLT5 [KLMA_20638] or RAG1 [KLMA_50363] or RAG1 [KLMA_50364] or SNF3 [KLMA_60507] or STL1 [KLMA_30607] or STL1 [KLMA_60180] or ywtG [KLMA_70145] or ywtG [KLMA_80101]

249. symport: H+, potassium [e]<=>[c]
   H+ [extracellular] + potassium [extracellular] -> H+ [cytoplasm] + potassium [cytoplasm]
   Genes: TRK1 [KLMA_60036]

250. symport: H+, potassium [e]<=>[c] (reversible)
   H+ [cytoplasm] + potassium [cytoplasm] -> H+ [extracellular] + potassium [extracellular]
   Genes: TRK1 [KLMA_60036]

251. symport: H+, pyridoxal [e]=>[c]
   H+ [extracellular] + pyridoxal [extracellular] -> H+ [cytoplasm] + pyridoxal [cytoplasm]
   Genes: FCY2 [KLMA_10836] or FCY2 [KLMA_70007] or FCY2 [KLMA_70186] or FCY2 [KLMA_70462] or FCY2 [KLMA_80427] or TPN1 [KLMA_20490]

252. antiport: H+ vs pyridoxal [e]<=>[c]
   H+ [extracellular] + pyridoxal [cytoplasm] -> H+ [cytoplasm] + pyridoxal [extracellular]
   Genes: HOL1 [KLMA_80071] or TPO1 [KLMA_40096] or TPO3 [KLMA_20544]

253. antiport: H+ vs pyridoxal [e]<=>[c] (reversible)
   H+ [cytoplasm] + pyridoxal [extracellular] -> H+ [extracellular] + pyridoxal [cytoplasm]
   Genes: HOL1 [KLMA_80071] or TPO1 [KLMA_40096] or TPO3 [KLMA_20544]

254. symport: H+, pyridoxal [e]=>[c]
   H+ [extracellular] + pyridoxine [extracellular] -> H+ [cytoplasm] + pyridoxine [cytoplasm]
   Genes: FCY2 [KLMA_10836] or FCY2 [KLMA_70007] or FCY2 [KLMA_70186] or FCY2 [KLMA_70462] or FCY2 [KLMA_80427] or TPN1 [KLMA_20490]

255. antiport: H+ vs pyridoxine [e]<=>[c]
   H+ [extracellular] + pyridoxine [cytoplasm] -> H+ [cytoplasm] + pyridoxine [extracellular]
   Genes: HOL1 [KLMA_80071] or TPO1 [KLMA_40096] or TPO3 [KLMA_20544]

256. antiport: H+ vs pyridoxine [e]<=>[c] (reversible)
   H+ [cytoplasm] + pyridoxine [extracellular] -> H+ [extracellular] + pyridoxine [cytoplasm]
   Genes: HOL1 [KLMA_80071] or TPO1 [KLMA_40096] or TPO3 [KLMA_20544]

257. symport: H+, pyruvate [c]<=>[m]
   H+ [cytoplasm] + pyruvate [cytoplasm] -> H+ [mitochondrion] + pyruvate [mitochondrion]
   Genes: FMP37 [KLMA_60370]

258. symport: H+, pyruvate [c]<=>[m] (reversible)
   H+ [mitochondrion] + pyruvate [mitochondrion] -> H+ [cytoplasm] + pyruvate [cytoplasm]
   Genes: FMP37 [KLMA_60370]

259. symport: H+, pyruvate [e]<=>[c] (reversible)
   H+ [cytoplasm] + pyruvate [cytoplasm] -> H+ [extracellular] + pyruvate [extracellular]
   Genes: JEN1 [KLMA_20258] or JEN1 [KLMA_60073] or MCH2 [KLMA_10295] or MCH2 [KLMA_30310] or MCH2 [KLMA_70459]

260. symport: H+, pyruvate [e]<=>[c]
   H+ [extracellular] + pyruvate [extracellular] -> H+ [cytoplasm] + pyruvate [cytoplasm]
   Genes: JEN1 [KLMA_20258] or JEN1 [KLMA_60073] or MCH2 [KLMA_10295] or MCH2 [KLMA_30310] or MCH2 [KLMA_70459]

261. symport: H+, ribitol [e]<=>[c]
   H+ [extracellular] + ribitol [extracellular] -> H+ [cytoplasm] + ribitol [cytoplasm]
   Genes: HGT1 [KLMA_10545] or HGT1 [KLMA_10546] or HGT1 [KLMA_10547] or HGT1 [KLMA_50032] or HXT14 [KLMA_80389] or HXT15 [KLMA_70003] or ITR2 [KLMA_80273] or KHT2 [KLMA_50360] or KHT2 [KLMA_50361] or KHT2 [KLMA_50362] or KLMA_20402 or KLMA_20580 or KLMA_70050 or LAC12 [KLMA_20830] or LAC12 [KLMA_30010] or LAC12 [KLMA_30728] or LAC12 [KLMA_80005] or PLT5 [KLMA_20638] or RAG1 [KLMA_50363] or RAG1 [KLMA_50364] or SNF3 [KLMA_60507] or STL1 [KLMA_30607] or STL1 [KLMA_60180] or ywtG [KLMA_70145] or ywtG [KLMA_80101]

262. symport: H+, ribitol [e]<=>[c] (reversible)
   H+ [cytoplasm] + ribitol [cytoplasm] -> H+ [extracellular] + ribitol [extracellular]
   Genes: HGT1 [KLMA_10545] or HGT1 [KLMA_10546] or HGT1 [KLMA_10547] or HGT1 [KLMA_50032] or HXT14 [KLMA_80389] or HXT15 [KLMA_70003] or ITR2 [KLMA_80273] or KHT2 [KLMA_50360] or KHT2 [KLMA_50361] or KHT2 [KLMA_50362] or KLMA_20402 or KLMA_20580 or KLMA_70050 or LAC12 [KLMA_20830] or LAC12 [KLMA_30010] or LAC12 [KLMA_30728] or LAC12 [KLMA_80005] or PLT5 [KLMA_20638] or RAG1 [KLMA_50363] or RAG1 [KLMA_50364] or SNF3 [KLMA_60507] or STL1 [KLMA_30607] or STL1 [KLMA_60180] or ywtG [KLMA_70145] or ywtG [KLMA_80101]